Geraniol degradation in Escherichia coli 2720900
Subsystem of AGORA2 Escherichia coli 2720900, a genome-scale metabolic model of Escherichia coli 2720900, version 2.01. It holds 4 reactions and 9 genes.

reaction | equation | compartment | EC | gene rule | PMID
geranyl-diphosphate diphosphate-lyase [(3R)-linalool-forming] | Geranyl diphosphate + Water ⇌ (3R)-Linalool + Diphosphate | cytosol | - | WP_000424181.1 or EC2720900_RS18920 | -
geranial:NAD+ oxidoreductase | Water + Nicotinamide adenine dinucleotide + trans-Citral ⇌ Geranic acid + 2 proton + Nicotinamide adenine dinucleotide - reduced | cytosol | - | WP_001289162.1 or WP_000799956.1 or EC2720900_RS06425 | -
3-hydroxy-5-methylhex-4-enoyl-CoA:NAD+ oxidoreductase | 3-Hydroxy-5-methylhex-4-enoyl-CoA + Nicotinamide adenine dinucleotide ⇌ 5-Methyl-3-oxo-4-hexenoyl-CoA + proton + Nicotinamide adenine dinucleotide - reduced | cytosol | - | EC2720900_RS11935 or EC2720900_RS04075 | -
3-hydroxy-3-(4-methylpent-3-en-1-yl)glutaryl-CoA acetate-lyase | 3-Hydroxy-3-(4-methylpent-3-en-1-yl)glutaryl-CoA ⇌ 7-Methyl-3-oxo-6-octenoyl-CoA + Acetate | cytosol | - | WP_000224721.1 or EC2720900_RS07400 | -

Genes: WP_000424181.1, EC2720900_RS18920, WP_001289162.1, WP_000799956.1, EC2720900_RS06425, EC2720900_RS11935, EC2720900_RS04075, WP_000224721.1, EC2720900_RS07400